Achromobacter xylosoxidans GCA_001457475.1 (cristalzucsd/Achromobacter_xylosoxidans): Threonine and Lysine Metabolism
Organism: Achromobacter xylosoxidans
19 reactions and 23 genes.
The model file names no subsystems; reactions are grouped by the subsystem or pathway that their identifiers have in BiGG, VMH, KEGG or MetaCyc, so a group may be only a fragment of its pathway.

reaction | equation | compartment | EC | gene rule | PMID
Succinyl-diaminopimelate desuccinylase | N-Succinyl-LL-2,6-diaminoheptanedioate + H2O => LL-2,6-Diaminoheptanedioate + Succinate | cytoplasm | 3.5.1.18 | G_CKH76469__46__1 [CKH76469.1] | -
Diaminopimelate epimerase | LL-2,6-Diaminoheptanedioate <=> Meso-2,6-Diaminoheptanedioate | cytoplasm | 5.1.1.7 | G_CKI23694__46__1 [CKI23694.1] | -
Diaminopimelate decarboxylase | H+ + Meso-2,6-Diaminoheptanedioate => L-Lysine + CO2 | cytoplasm | 4.1.1.20 | G_CKH79005__46__1 [CKH79005.1] or G_CKI25282__46__1 [CKI25282.1] | -
Lysine decarboxylase | H+ + L-Lysine => 1,5-Diaminopentane + CO2 | cytoplasm | 4.1.1.18 | G_CKI15512__46__1 [CKI15512.1] | -
Lysine 2,3-aminomutase | L-Lysine <=> (3S)-3,6-Diaminohexanoate | cytoplasm | 5.4.3.2 | G_CKH52377__46__1 [CKH52377.1] | -
Aspartate kinase | L-Aspartate + ATP <=> ADP + 4-Phospho-L-aspartate | cytoplasm | 2.7.2.4 | G_CKH93145__46__1 [CKH93145.1] | -
Aspartate-semialdehyde dehydrogenase | L-Aspartate 4-semialdehyde + Phosphate + NADP+ <=> H+ + NADPH + 4-Phospho-L-aspartate | cytoplasm | 1.2.1.11 | G_CKH18672__46__1 [CKH18672.1] | -
Homoserine dehydrogenase (NADPH) | L-Homoserine + NADP+ <=> H+ + L-Aspartate 4-semialdehyde + NADPH | cytoplasm | 1.1.1.3 | G_CKH12351__46__1 [CKH12351.1] or G_CKI18333__46__1 [CKI18333.1] | -
Dihydrodipicolinate synthase | L-Aspartate 4-semialdehyde + Pyruvate => H+ + 2 H2O + 2,3-Dihydrodipicolinate | cytoplasm | - | G_CKH94752__46__1 [CKH94752.1] | -
Dihydrodipicolinate reductase (NADPH) | H+ + NADPH + 2,3-Dihydrodipicolinate => NADP+ + 2,3,4,5-Tetrahydrodipicolinate | cytoplasm | 1.3.1.26 | G_CKG98179__46__1 [CKG98179.1] | -
Tetrahydrodipicolinate succinylase | H2O + 2,3,4,5-Tetrahydrodipicolinate + Succinyl-CoA => N-Succinyl-2-L-amino-6-oxoheptanedioate + CoA | cytoplasm | 2.3.1.117 | G_CKG76761__46__1 [CKG76761.1] or G_CKH76444__46__1 [CKH76444.1] | -
Succinyldiaminopimelate transaminase | 2-Oxoglutarate + N-Succinyl-LL-2,6-diaminoheptanedioate <=> L-Glutamate + N-Succinyl-2-L-amino-6-oxoheptanedioate | cytoplasm | 2.6.1.17 | G_CKH76414__46__1 [CKH76414.1] | -
L-allo-Threonine Aldolase | L-Allo-threonine => Glycine + Acetaldehyde | cytoplasm | - | G_CKG84290__46__1 [CKG84290.1] or G_CKH05274__46__1 [CKH05274.1] | -
Homoserine kinase | L-Homoserine + ATP => H+ + ADP + O-Phospho-L-homoserine | cytoplasm | 2.7.1.39 | G_CKH18120__46__1 [CKH18120.1] | -
Threonine synthase | H2O + O-Phospho-L-homoserine => L-Threonine + Phosphate | cytoplasm | 4.2.3.1 | G_CKH12398__46__1 [CKH12398.1] | -
Threonine aldolase | L-Threonine => Glycine + Acetaldehyde | cytoplasm | 4.1.2.5, 4.1.2.48 | G_CKG64471__46__1 [CKG64471.1] or G_CKG76581__46__1 [CKG76581.1] or G_CKH05274__46__1 [CKH05274.1] | -
L-allo-threonine dehydrogenase | NADP+ + L-Allo-threonine <=> H+ + L-2-Amino-3-oxobutanoate + NADPH | cytoplasm | 1.1.1.381 | G_CKG76688__46__1 [CKG76688.1] | -
L-2-amino-3-oxobutanoate decarboxylation (spontaneous) | H+ + L-2-Amino-3-oxobutanoate => Aminoacetone + CO2 | cytoplasm | 1.1.1.381 | none (spontaneous) | -
Aminopropanol dehydrogenase reversible | H+ + Aminoacetone + NADH <=> NAD+ + 1-Aminopropan-2-ol | cytoplasm | 2.3.1.37, 1.1.1.75 | G_CKH89110__46__1 [CKH89110.1] | -

Genes: G_CKH76469__46__1, G_CKI23694__46__1, G_CKH12398__46__1, G_CKH94752__46__1, G_CKH93145__46__1, G_CKH18672__46__1, G_CKH79005__46__1, G_CKI25282__46__1, G_CKH12351__46__1, G_CKI18333__46__1, G_CKI15512__46__1, G_CKG76761__46__1, G_CKH76444__46__1, G_CKG84290__46__1, G_CKH05274__46__1, G_CKG64471__46__1, G_CKG76581__46__1, G_CKH76414__46__1, G_CKG98179__46__1, G_CKH52377__46__1, G_CKH89110__46__1, G_CKH18120__46__1, G_CKG76688__46__1